clustergrams (jdtibochab/sensitivityAnalysis): Fructose and Mannose Metabolism
Organism: Saccharomyces cerevisiae S288C
6 reactions and 6 genes.

reaction | equation | compartment | EC | gene rule | PMID
Fructose-1-phosphate kinase | ATP + D-Fructose 1-phosphate => ADP + D-Fructose 1,6-bisphosphate + H+ | cytosol | 2.7.1.56 | - | -
Mannose 1 phosphate guanylyltransferase | GTP + H+ + D-Mannose 1-phosphate => GDP-D-mannose + Diphosphate | cytosol | 2.7.7.13 | PSA1 | -
Phosphomannomutase | D-Mannose 1-phosphate <=> D-Mannose 6-phosphate | cytosol | 5.4.2.8 | SEC53 | -
Mannose-6-phosphate isomerase | D-Mannose 6-phosphate <=> D-Fructose 6-phosphate | cytosol | 5.3.1.8 | PMI40 | -
6 phosphofructo 2 kinase | ATP + D-Fructose 6-phosphate => ADP + H+ + D Fructose 2 6 bisphosphate | cytosol | 2.7.1.105 | PFK26 or PFK27 | -
Fructose 2 6 bisphosphate 2 phosphatase | H2O + D Fructose 2 6 bisphosphate => D-Fructose 6-phosphate + Phosphate | cytosol | 3.1.3.46 | FBP26 | -